One subsystem of bin40.fa_assembly.RAST.mdl (vicru93/Community-scale-metabolic-modelling-in-AD), a genome-scale metabolic model of an organism or community that the file does not name: 8 reactions and 8 genes.
The model file names no subsystems; reactions are grouped by the subsystem or pathway that their identifiers have in BiGG, VMH, KEGG or MetaCyc, so a group may be only a fragment of its pathway.

1. zinc transport via ABC system, EC 3.A.1.15.-, 7.2.2.s
   H2O [cytosol] + ATP [cytosol] + Zn2+ [extracellular space] => ADP [cytosol] + Phosphate [cytosol] + Zn2+ [cytosol] + H+ [cytosol]
   Genes: bin40.fa_assembly.RAST.CDS.814_mRNA and bin40.fa_assembly.RAST.CDS.812 and bin40.fa_assembly.RAST.CDS.812_mRNA and bin40.fa_assembly.RAST.CDS.814

2. Copper-transporting ATPase, EC 3.6.3.-, 3.6.3.4
   H2O [cytosol] + ATP [cytosol] + Cu2+ [cytosol] => ADP [cytosol] + Phosphate [cytosol] + Cu2+ [extracellular space] + H+ [cytosol]
   Genes: bin40.fa_assembly.RAST.CDS.1001 and bin40.fa_assembly.RAST.CDS.859

3. iron (II) transport via diffusion (extracellular to periplasm)
   Fe2+ [cytosol] <=> Fe2+ [extracellular space]
   Genes: bin40.fa_assembly.RAST.CDS.47_mRNA and bin40.fa_assembly.RAST.CDS.47

4. Mercury (Hg+2) ABC transporter (periplasm)
   H2O [cytosol] + ATP [cytosol] + Hg2+ [cytosol] => ADP [cytosol] + Phosphate [cytosol] + H+ [cytosol] + Hg2+ [extracellular space]
   Genes: bin40.fa_assembly.RAST.CDS.1001 and bin40.fa_assembly.RAST.CDS.859

5. ATP phosphohydrolase (ferric-ion-transporting), EC 3.6.3.30
   H2O [cytosol] + ATP [cytosol] + fe3 [extracellular space] => ADP [cytosol] + Phosphate [cytosol] + H+ [cytosol] + fe3 [cytosol]

6. enterobactin Fe(III) binding (spontaneous)
   Enterobactin + fe3 <=> Fe-enterochlin  (extracellular space)

7. sulfate-transporting ATPase, EC 3.6.3.25
   H2O [cytosol] + ATP [cytosol] + Sulfate [extracellular space] => ADP [cytosol] + Phosphate [cytosol] + Sulfate [cytosol] + H+ [cytosol]

8. Chloride/proton antiport
   H+ [cytosol] + 2 Cl- [extracellular space] => H+ [extracellular space] + 2 Cl- [cytosol]

Genes: bin40.fa_assembly.RAST.CDS.814_mRNA, bin40.fa_assembly.RAST.CDS.812, bin40.fa_assembly.RAST.CDS.812_mRNA, bin40.fa_assembly.RAST.CDS.814, bin40.fa_assembly.RAST.CDS.1001, bin40.fa_assembly.RAST.CDS.859, bin40.fa_assembly.RAST.CDS.47_mRNA, bin40.fa_assembly.RAST.CDS.47

Subsystem: Inorganic Ion Transport and Metabolism